# Valine, leucine and isoleucine degradation - Streptococcus pyogenes M1 GAS (serotype M1)
KEGG pathway spy00280
Organism: Streptococcus pyogenes M1 GAS (serotype M1) (Prokaryotes > Bacteria > Bacilli > Streptococcus)
Genes are placed on KEGG's reference pathway by orthology. The organism may not use every step.
Class: Metabolism > Amino acid metabolism

Reactions
- L-Leucine <=> 4-Methyl-2-oxopentanoate. L-Leucine + 2-Oxoglutarate <=> 4-Methyl-2-oxopentanoate + L-Glutamate (R01090, EC 2.6.1.42). Catalysed by branched-chain amino acid aminotransferase: bcaT (SPy_0911).
- Enzyme N6-(dihydrolipoyl)lysine => Enzyme N6-(lipoyl)lysine. Enzyme N6-(dihydrolipoyl)lysine + NAD+ <=> Enzyme N6-(lipoyl)lysine + NADH + H+ (R07618, EC 1.8.1.4). Catalysed by dihydrolipoyl dehydrogenase: acoL (SPy_1031).
- Acetyl-CoA <=> Acetoacetyl-CoA. 2 Acetyl-CoA <=> CoA + Acetoacetyl-CoA (R00238, EC 2.3.1.9). Catalysed by acetyl-CoA C-acetyltransferase: SPy_0140, SPy_0524, atoB (SPy_1637).
- Acetyl-CoA + Acetoacetyl-CoA => (S)-3-Hydroxy-3-methylglutaryl-CoA. (S)-3-Hydroxy-3-methylglutaryl-CoA + CoA <=> Acetyl-CoA + H2O + Acetoacetyl-CoA (R01978, EC 2.3.3.10). Catalysed by hydroxymethylglutaryl-CoA synthase: mvaS.2 (SPy_0881).
- L-Valine <=> 3-Methyl-2-oxobutanoic acid. L-Valine + 2-Oxoglutarate <=> 3-Methyl-2-oxobutanoic acid + L-Glutamate (R01214, EC 2.6.1.42). Catalysed by branched-chain amino acid aminotransferase: bcaT.
- L-Isoleucine <=> (S)-3-Methyl-2-oxopentanoic acid. L-Isoleucine + 2-Oxoglutarate <=> (S)-3-Methyl-2-oxopentanoic acid + L-Glutamate (R02199, EC 2.6.1.42). Catalysed by branched-chain amino acid aminotransferase: bcaT.
